One subsystem of Chlamydomonas_reinhardtii_SEED_model (FarukEfe/McMasterU-iGEM-2025-Modelling), a genome-scale metabolic model of Chlamydomonas reinhardtii: 59 reactions and 21 genes.
The model file names no subsystems; reactions are grouped by the subsystem or pathway that their identifiers have in BiGG, VMH, KEGG or MetaCyc, so a group may be only a fragment of its pathway.

- H2O + UDP → Phosphate + 2 H+ + UMP in the cytosol_0. UDP phosphohydrolase (EC 3.6.1.5, 3.6.1.6), encoded by Cre06.g273500.t1.2.
- ATP + H+ + UMP ⇌ ADP + UDP in the cytosol_0. ATP UMP phosphotransferase (EC 2.7.4.14, 2.7.4.22, 2.7.4.4), encoded by Cre10.g438650.t1.2.
- H2O + UMP ⇌ Phosphate + Uridine in the cytosol_0. Uridine 5'-monophosphate phosphohydrolase (EC 3.1.3.5), encoded by Cre10.g436500.t1.2.
- H2O + Uridine ⇌ Uracil + beta-D-Ribofuranose in the cytosol_0. Uridine ribohydrolase (EC 3.2.2.3), encoded by Cre06.g271050.t1.1.
- H2O + UDP → Phosphate + 2 H+ + UMP in the Golgi_0. UDP phosphohydrolase g0 (EC 3.6.1.5, 3.6.1.6), encoded by Cre06.g273500.t1.2.
- ATP + UDP ⇌ ADP + UTP in the cytosol_0. ATP UDP phosphotransferase (EC 2.7.4.6), encoded by Cre07.g325734.t1.1 or Cre16.g650550.t2.1.
- H2O + UTP → Phosphate + UDP + H+ in the cytosol_0. UTP phosphohydrolase (EC 3.6.1.15, 3.6.1.39, 3.6.1.5), encoded by Cre06.g273500.t1.2.
- H2O + ATP + L-Glutamine + UTP → ADP + Phosphate + L-Glutamate + CTP + 2 H+ in the cytosol_0. UTP L glutamine amido ligase ADP forming (EC 6.3.4.2), encoded by Cre09.g406050.t1.2.
- H2O + CTP → Phosphate + H+ + CDP in the cytosol_0. CTP phosphohydrolase (EC 3.6.1.15, 3.6.1.5), encoded by Cre06.g273500.t1.2.
- ATP + CMP + H+ ⇌ ADP + CDP in the cytosol_0. ATP:CMP phosphotransferase (EC 2.7.4.14, 2.7.4.25), encoded by Cre10.g438650.t1.2.
- H2O + CDP → Phosphate + CMP + 2 H+ in the cytosol_0. CDP phosphohydrolase (EC 3.6.1.5, 3.6.1.6), encoded by Cre06.g273500.t1.2.
- ATP + CDP ⇌ ADP + CTP in the cytosol_0. ATP CDP phosphotransferase (EC 2.7.4.6), encoded by Cre07.g325734.t1.1 or Cre16.g650550.t2.1.
- ATP + UDP ⇌ ADP + UTP in the stroma_0. ATP UDP phosphotransferase d0 (EC 2.7.4.6), encoded by Cre07.g325734.t1.1 or Cre16.g650550.t2.1.
- ATP + UDP ⇌ ADP + UTP in the mitochondria_0. ATP UDP phosphotransferase m0 (EC 2.7.4.6), encoded by Cre07.g325734.t1.1 or Cre16.g650550.t2.1.
- ATP + UDP ⇌ ADP + UTP in the nucleus_0. ATP UDP phosphotransferase n0 (EC 2.7.4.6), encoded by Cre07.g325734.t1.1 or Cre16.g650550.t2.1.
- ATP + UDP ⇌ ADP + UTP in the peroxisome_0. ATP UDP phosphotransferase x0 (EC 2.7.4.6), encoded by Cre07.g325734.t1.1 or Cre16.g650550.t2.1.
- H2O + UTP → Phosphate + UDP + H+ in the Golgi_0. UTP phosphohydrolase g0 (EC 3.6.1.15, 3.6.1.39, 3.6.1.5), encoded by Cre06.g273500.t1.2.
- H2O + CMP ⇌ Phosphate + Cytidine in the cytosol_0. Cytidine-5'-monophosphate phosphohydrolase (EC 3.1.3.5, 3.1.3.91), encoded by Cre10.g436500.t1.2.
- H2O + CTP → Phosphate + H+ + CDP in the Golgi_0. CTP phosphohydrolase g0 (EC 3.6.1.15, 3.6.1.5), encoded by Cre06.g273500.t1.2.
- H2O + CDP → Phosphate + CMP + 2 H+ in the Golgi_0. CDP phosphohydrolase g0 (EC 3.6.1.5, 3.6.1.6), encoded by Cre06.g273500.t1.2.
- ATP + CDP ⇌ ADP + CTP in the stroma_0. ATP CDP phosphotransferase d0 (EC 2.7.4.6), encoded by Cre07.g325734.t1.1 or Cre16.g650550.t2.1.
- ATP + CDP ⇌ ADP + CTP in the mitochondria_0. ATP CDP phosphotransferase m0 (EC 2.7.4.6), encoded by Cre07.g325734.t1.1 or Cre16.g650550.t2.1.
- ATP + CDP ⇌ ADP + CTP in the nucleus_0. ATP CDP phosphotransferase n0 (EC 2.7.4.6), encoded by Cre07.g325734.t1.1 or Cre16.g650550.t2.1.
- ATP + CDP ⇌ ADP + CTP in the peroxisome_0. ATP CDP phosphotransferase x0 (EC 2.7.4.6), encoded by Cre07.g325734.t1.1 or Cre16.g650550.t2.1.
- H2O + 2 ATP + L-Glutamine + H2CO3 → 2 ADP + Phosphate + L-Glutamate + 2 H+ + Carbamoylphosphate in the stroma_0. hydrogen carbonate L glutamine amido ligase ADP forming carbamate phosphorylating d0 (EC 6.3.5.5), encoded by Cre08.g358580.t1.1 or Cre06.g308500.t1.2.
- L-Aspartate + Carbamoylphosphate ⇌ Phosphate + H+ + N-Carbamoyl-L-aspartate in the stroma_0. Carbamoyl-phosphate:L-aspartate carbamoyltransferase (EC 2.1.3.2), encoded by Cre02.g079700.t1.2.
- H2O + S-Dihydroorotate ⇌ H+ + N-Carbamoyl-L-aspartate in the stroma_0. (S)-Dihydroorotate amidohydrolase (EC 3.5.2.3), encoded by Cre11.g467550.t1.2.
- NADP + Hydrouracil ⇌ NADPH + H+ + Uracil in the stroma_0. 5,6-Dihydrouracil:NADP+ oxidoreductase (EC 1.3.1.2), encoded by Cre13.g578750.t1.2.
- Uracil + PRPP → PPi + H+ + UMP in the stroma_0. UMP diphosphate phospho alpha D ribosyltransferase d0 (EC 2.4.2.9), encoded by Cre11.g467778.t1.1.
- H2O + H+ + dCMP → NH3 + dUMP in the cytosol_0. dCMP aminohydrolase (EC 3.5.4.12), encoded by Cre19.g750897.t1.1.
- 5-10-Methylenetetrahydrofolate + dUMP → dTMP + Dihydrofolate in the cytosol_0. 5,10-Methylenetetrahydrofolate:dUMP C-methyltransferase (EC 2.1.1.45), encoded by Cre17.g715900.t1.2.
- ATP + H+ + dTMP ⇌ ADP + dTDP in the cytosol_0. ATP:dTMP phosphotransferase (EC 2.7.4.12, 2.7.4.13, 2.7.4.9), encoded by Cre03.g190800.t1.1 or Cre03.g190750.t1.1.
- H2O + dTDP → Phosphate + 2 H+ + dTMP in the cytosol_0. dTDP phosphohydrolase (EC 3.6.1.5, 3.6.1.6), encoded by Cre06.g273500.t1.2.
- ATP + dTDP ⇌ ADP + TTP in the cytosol_0. ATP dTDP phosphotransferase (EC 2.7.4.6), encoded by Cre07.g325734.t1.1 or Cre16.g650550.t2.1.
- H2O + TTP → Phosphate + H+ + dTDP in the cytosol_0. dTTP nucleotidohydrolase (EC 3.6.1.15, 3.6.1.39, 3.6.1.5), encoded by Cre06.g273500.t1.2.
- PRPP + Orotate → PPi + H+ + Orotidylic acid in the cytosol_0. Orotidine 5 phosphate diphosphate phospho alpha D ribosyl transferase (EC 2.4.2.10), encoded by Cre01.g048950.t1.2.
- H+ + Orotidylic acid → CO2 + UMP in the cytosol_0. orotidine 5 phosphate carboxy lyase UMP forming (EC 4.1.1.23), encoded by Cre01.g048950.t1.2.
- H2O + S-Dihydroorotate ⇌ H+ + N-Carbamoyl-L-aspartate in the cytosol_0. (S)-Dihydroorotate amidohydrolase (EC 3.5.2.3), encoded by Cre11.g467550.t1.2.
- ATP + dTDP ⇌ ADP + TTP in the stroma_0. ATP dTDP phosphotransferase d0 (EC 2.7.4.6), encoded by Cre07.g325734.t1.1 or Cre16.g650550.t2.1.
- ATP + dTDP ⇌ ADP + TTP in the nucleus_0. ATP dTDP phosphotransferase n0 (EC 2.7.4.6), encoded by Cre07.g325734.t1.1 or Cre16.g650550.t2.1.
- ATP + dTDP ⇌ ADP + TTP in the peroxisome_0. ATP dTDP phosphotransferase x0 (EC 2.7.4.6), encoded by Cre07.g325734.t1.1 or Cre16.g650550.t2.1.
- ATP + H+ + dTMP ⇌ ADP + dTDP in the mitochondria_0. ATP:dTMP phosphotransferase (EC 2.7.4.12, 2.7.4.13, 2.7.4.9), encoded by Cre03.g190800.t1.1 or Cre03.g190750.t1.1.
- ATP + dTDP ⇌ ADP + TTP in the mitochondria_0. ATP dTDP phosphotransferase m0 (EC 2.7.4.6), encoded by Cre07.g325734.t1.1 or Cre16.g650550.t2.1.
- H2O + TTP → Phosphate + H+ + dTDP in the Golgi_0. dTTP nucleotidohydrolase (EC 3.6.1.15, 3.6.1.39, 3.6.1.5), encoded by Cre06.g273500.t1.2.
- H2O + dTDP → Phosphate + 2 H+ + dTMP in the Golgi_0. dTDP phosphohydrolase g0 (EC 3.6.1.5, 3.6.1.6), encoded by Cre06.g273500.t1.2.
- H2O + Hydrouracil → H+ + 3-Ureidopropanoate in the cytosol_0. 5,6-Dihydrouracil amidohydrolase (EC 3.5.2.2), encoded by Cre02.g097000.t1.2.
- H2O + 2 H+ + 3-Ureidopropanoate → CO2 + NH3 + beta-Alanine in the cytosol_0. N-Carbamoyl-beta-alanine amidohydrolase (EC 3.5.1.6), encoded by Cre01.g022650.t1.2.
- H2O + Hydrouracil → H+ + 3-Ureidopropanoate in the endoplasmic_Reticulum_0. 5,6-Dihydrouracil amidohydrolase (EC 3.5.2.2), encoded by Cre02.g097000.t1.2.
- ATP + dCDP ⇌ ADP + dCTP in the cytosol_0. ATP dCDP phosphotransferase (EC 2.7.4.6), encoded by Cre07.g325734.t1.1 or Cre16.g650550.t2.1.
- ATP + dCDP ⇌ ADP + dCTP in the stroma_0. ATP dCDP phosphotransferase d0 (EC 2.7.4.6), encoded by Cre07.g325734.t1.1 or Cre16.g650550.t2.1.
- ATP + dCDP ⇌ ADP + dCTP in the mitochondria_0. ATP dCDP phosphotransferase m0 (EC 2.7.4.6), encoded by Cre07.g325734.t1.1 or Cre16.g650550.t2.1.
- ATP + dCDP ⇌ ADP + dCTP in the nucleus_0. ATP dCDP phosphotransferase n0 (EC 2.7.4.6), encoded by Cre07.g325734.t1.1 or Cre16.g650550.t2.1.
- ATP + dCDP ⇌ ADP + dCTP in the peroxisome_0. ATP dCDP phosphotransferase x0 (EC 2.7.4.6), encoded by Cre07.g325734.t1.1 or Cre16.g650550.t2.1.
- ATP + dUDP ⇌ ADP + dUTP in the cytosol_0. ATP dUDP phosphotransferase (EC 2.7.4.6), encoded by Cre07.g325734.t1.1 or Cre16.g650550.t2.1.
- H2O + dUTP → PPi + 2 H+ + dUMP in the cytosol_0. dUTP nucleotidohydrolase (EC 3.6.1.19, 3.6.1.23), encoded by Cre16.g667850.t1.1.
- ATP + dUDP ⇌ ADP + dUTP in the stroma_0. ATP dUDP phosphotransferase d0 (EC 2.7.4.6), encoded by Cre07.g325734.t1.1 or Cre16.g650550.t2.1.
- ATP + dUDP ⇌ ADP + dUTP in the mitochondria_0. ATP dUDP phosphotransferase m0 (EC 2.7.4.6), encoded by Cre07.g325734.t1.1 or Cre16.g650550.t2.1.
- ATP + dUDP ⇌ ADP + dUTP in the nucleus_0. ATP dUDP phosphotransferase n0 (EC 2.7.4.6), encoded by Cre07.g325734.t1.1 or Cre16.g650550.t2.1.
- ATP + dUDP ⇌ ADP + dUTP in the peroxisome_0. ATP dUDP phosphotransferase x0 (EC 2.7.4.6), encoded by Cre07.g325734.t1.1 or Cre16.g650550.t2.1.

Subsystem: Pyrimidine metabolism